A KEGG organism pathway
Organism: Marinobacter sp. CP1 (Prokaryotes > Bacteria > other Gammaproteobacteria > Marinobacter)
Projected from a reference pathway through KEGG orthologs, so not all of it need apply to this organism.
Only part of this genome's gene assignments is listed here.

## Reaction sequence 1 (genes listed for only part of it)
(1) GTP => Formamidopyrimidine nucleoside triphosphate. GTP + H2O <=> Formamidopyrimidine nucleoside triphosphate (R00428, EC 3.5.4.16). Catalysed by GTP cyclohydrolase IA: ACP86_08175.
(2) Formamidopyrimidine nucleoside triphosphate => 2,5-Diaminopyrimidine nucleoside triphosphate. Formamidopyrimidine nucleoside triphosphate + H2O <=> 2,5-Diaminopyrimidine nucleoside triphosphate + Formate (R05046, EC 3.5.4.16). Catalysed by GTP cyclohydrolase IA: ACP86_08175.
(3) 2,5-Diaminopyrimidine nucleoside triphosphate <=> 2,5-Diamino-6-(5'-triphosphoryl-3',4'-trihydroxy-2'-oxopentyl)-amino-4-oxopyrimidine (R05048, EC 3.5.4.16). Catalysed by GTP cyclohydrolase IA: ACP86_08175.
(4) 2,5-Diamino-6-(5'-triphosphoryl-3',4'-trihydroxy-2'-oxopentyl)-amino-4-oxopyrimidine => 7,8-Dihydroneopterin 3'-triphosphate. 7,8-Dihydroneopterin 3'-triphosphate + H2O <=> 2,5-Diamino-6-(5'-triphosphoryl-3',4'-trihydroxy-2'-oxopentyl)-amino-4-oxopyrimidine (R04639, EC 3.5.4.16). Catalysed by GTP cyclohydrolase IA: ACP86_08175.
(5) 7,8-Dihydroneopterin 3'-triphosphate => Dihydroneopterin phosphate. Reaction R04638.
(6) Dihydroneopterin phosphate => 7,8-Dihydroneopterin. Reaction R04621.
Alternative to steps 5-6: 7,8-Dihydroneopterin 3'-triphosphate => 7,8-Dihydroneopterin. 7,8-Dihydroneopterin 3'-triphosphate + 3 H2O <=> 7,8-Dihydroneopterin + 3 Orthophosphate (R04620, EC 3.1.3.1). Catalysed by alkaline phosphatase: ACP86_03180, ACP86_03185; alkaline phosphatase D: ACP86_07360.
(7) 7,8-Dihydroneopterin => 6-(Hydroxymethyl)-7,8-dihydropterin. 7,8-Dihydroneopterin <=> Glycolaldehyde + 6-(Hydroxymethyl)-7,8-dihydropterin (R03504, EC 4.1.2.25). Catalysed by 7,8-dihydroneopterin aldolase/epimerase/oxygenase: folB (ACP86_12735).
(8) 6-(Hydroxymethyl)-7,8-dihydropterin => 6-Hydroxymethyl-7,8-dihydropterin diphosphate. ATP + 6-(Hydroxymethyl)-7,8-dihydropterin <=> AMP + 6-Hydroxymethyl-7,8-dihydropterin diphosphate (R03503, EC 2.7.6.3). Catalysed by 2-amino-4-hydroxy-6-hydroxymethyldihydropteridine diphosphokinase: ACP86_12740, ACP86_12760.
(9) From the product of step 7: 6-(Hydroxymethyl)-7,8-dihydropterin => Dihydropteroate. 6-(Hydroxymethyl)-7,8-dihydropterin + 4-Aminobenzoate <=> Dihydropteroate + H2O (R03066, EC 2.5.1.15). Catalysed by dihydropteroate synthase: folP (ACP86_05870).
(10) From the product of step 8: 6-Hydroxymethyl-7,8-dihydropterin diphosphate => Dihydropteroate. 6-Hydroxymethyl-7,8-dihydropterin diphosphate + 4-Aminobenzoate <=> Diphosphate + Dihydropteroate (R03067, EC 2.5.1.15). Catalysed by dihydropteroate synthase: folP.
(11) Dihydropteroate => Dihydrofolate. ATP + Dihydropteroate + L-Glutamate <=> ADP + Orthophosphate + Dihydrofolate (R02237, EC 6.3.2.12, 6.3.2.17). Catalysed by dihydrofolate synthase / folylpolyglutamate synthase: ACP86_21505.
(12) Dihydrofolate <=> Tetrahydrofolate. Tetrahydrofolate + NAD+ <=> Dihydrofolate + NADH + H+ (R00936, EC 1.5.1.3). Catalysed by dihydrofolate reductase: ACP86_14345; dihydromonapterin reductase / dihydrofolate reductase: ACP86_09190. Alternatively: Tetrahydrofolate + NADP+ <=> Dihydrofolate + NADPH + H+ (R00939, EC 1.5.1.3). Catalysed by dihydrofolate reductase: ACP86_14345; dihydromonapterin reductase / dihydrofolate reductase: ACP86_09190.

## Reaction sequence 2
(1) GTP => (8S)-3',8-Cyclo-7,8-dihydroguanosine 5'-triphosphate. GTP + S-Adenosyl-L-methionine + Reduced acceptor <=> (8S)-3',8-Cyclo-7,8-dihydroguanosine 5'-triphosphate + 5'-Deoxyadenosine + L-Methionine + Acceptor (R09394, EC 4.1.99.22). Catalysed by GTP 3',8-cyclase: ACP86_04990.
(2) (8S)-3',8-Cyclo-7,8-dihydroguanosine 5'-triphosphate => Precursor Z. (8S)-3',8-Cyclo-7,8-dihydroguanosine 5'-triphosphate + H2O <=> Precursor Z + Diphosphate (R11372, EC 4.6.1.17). Catalysed by cyclic pyranopterin monophosphate synthase: moaC (ACP86_14300).
(3) Precursor Z => Molybdopterin. Precursor Z + 2 Thiocarboxy-[sulfur-carrier protein] <=> Molybdopterin + 2 Sulfur-carrier protein (R09395, EC 2.8.1.12). Catalysed by molybdopterin synthase catalytic subunit: ACP86_12245.
(4) Molybdopterin => Adenylated molybdopterin. ATP + Molybdopterin <=> Diphosphate + Adenylated molybdopterin (R09726, EC 2.7.7.75). Catalysed by molybdopterin adenylyltransferase: ACP86_12260.
(5) Adenylated molybdopterin => Molybdoenzyme molybdenum cofactor. Adenylated molybdopterin + Molybdate <=> Molybdoenzyme molybdenum cofactor + AMP + H2O (R09735, EC 2.10.1.1). Catalysed by molybdopterin molybdotransferase: ACP86_11200, ACP86_12255.

## Reaction sequence 3 (genes listed for only part of it)
(1) GTP => Formamidopyrimidine nucleoside triphosphate. Reaction R00428 (ACP86_08175), as in step 1 of reaction sequence 1.
(2) Formamidopyrimidine nucleoside triphosphate => 2,5-Diaminopyrimidine nucleoside triphosphate. Reaction R05046 (ACP86_08175), as in step 2 of reaction sequence 1.
(3) 2,5-Diaminopyrimidine nucleoside triphosphate => 2,5-Diamino-6-(5'-triphosphoryl-3',4'-trihydroxy-2'-oxopentyl)-amino-4-oxopyrimidine. Reaction R05048 (ACP86_08175), as in step 3 of reaction sequence 1.
(4) 2,5-Diamino-6-(5'-triphosphoryl-3',4'-trihydroxy-2'-oxopentyl)-amino-4-oxopyrimidine => 7,8-Dihydroneopterin 3'-triphosphate. Reaction R04639 (ACP86_08175), as in step 4 of reaction sequence 1.
(5) 7,8-Dihydroneopterin 3'-triphosphate => 6-Carboxy-5,6,7,8-tetrahydropterin. Reaction R09959.
(6) 6-Carboxy-5,6,7,8-tetrahydropterin => 7-Carboxy-7-carbaguanine. 6-Carboxy-5,6,7,8-tetrahydropterin <=> 7-Carboxy-7-carbaguanine + Ammonia (R10002, EC 4.3.99.3). Catalysed by 7-carboxy-7-deazaguanine synthase: ACP86_09805.
(7) 7-Carboxy-7-carbaguanine => 7-Cyano-7-carbaguanine. 2 ATP + Ammonia + 7-Carboxy-7-carbaguanine <=> 2 AMP + 2 Diphosphate + 7-Cyano-7-carbaguanine (R09978, EC 6.3.4.20). Catalysed by 7-cyano-7-deazaguanine synthase: ACP86_09800.
(8) 7-Cyano-7-carbaguanine => 7-Aminomethyl-7-carbaguanine. 7-Aminomethyl-7-carbaguanine + 2 NADP+ <=> 7-Cyano-7-carbaguanine + 2 NADPH + 2 H+ (R07605, EC 1.7.1.13). Catalysed by 7-cyano-7-deazaguanine reductase: ACP86_18325.

## Further reactions
GTP => 2,5-Diamino-6-(5-phospho-D-ribosylamino)pyrimidin-4(3H)-one. GTP + 4 H2O <=> Formate + 2,5-Diamino-6-(5-phospho-D-ribosylamino)pyrimidin-4(3H)-one + 2 Orthophosphate (R00425, EC 3.5.4.25). Catalysed by GTP cyclohydrolase II: ACP86_14305; 3,4-dihydroxy 2-butanone 4-phosphate synthase / GTP cyclohydrolase II: ACP86_13870.
7,8-Dihydroneopterin 3'-triphosphate <=> 7,8-Dihydromonapterin 3'-triphosphate (R11082, EC 5.1.99.7). Catalysed by D-erythro-7,8-dihydroneopterin triphosphate epimerase: folX (ACP86_08180).
7,8-Dihydroneopterin => 7,8-Dihydroxanthopterin. 7,8-Dihydroneopterin + Oxygen <=> 7,8-Dihydroxanthopterin + Formate + Glycolaldehyde (R11037, EC 1.13.11.81). Catalysed by 7,8-dihydroneopterin aldolase/epimerase/oxygenase: folB.
7,8-Dihydroneopterin <=> 7,8-Dihydromonapterin (R11073, EC 5.1.99.8). Catalysed by 7,8-dihydroneopterin aldolase/epimerase/oxygenase: folB.
7,8-Dihydromonapterin => 5,6,7,8-Tetrahydromonapterin. 5,6,7,8-Tetrahydromonapterin + NADP+ <=> 7,8-Dihydromonapterin + NADPH + H+ (R11019, EC 1.5.1.50). Catalysed by dihydromonapterin reductase / dihydrofolate reductase: ACP86_09190.
Dihydrofolate <=> Folate. Dihydrofolate + NAD+ <=> Folate + NADH + H+ (R02235, EC 1.5.1.3). Catalysed by dihydrofolate reductase: ACP86_14345.
Folate => Tetrahydrofolate. Tetrahydrofolate + 2 NAD+ <=> Folate + 2 NADH + 2 H+ (R00937, EC 1.5.1.3). Catalysed by dihydrofolate reductase: ACP86_14345.
Tetrahydrofolate <=> THF-L-glutamate. ATP + Tetrahydrofolate + L-Glutamate <=> ADP + Orthophosphate + THF-L-glutamate (R00942, EC 6.3.2.17). Catalysed by dihydrofolate synthase / folylpolyglutamate synthase: ACP86_21505.
Folate => Tetrahydrofolate. Tetrahydrofolate + 2 NADP+ <=> Folate + 2 NADPH + 2 H+ (R00940, EC 1.5.1.3). Catalysed by dihydrofolate reductase: ACP86_14345.
Dihydrofolate <=> Folate. Dihydrofolate + NADP+ <=> Folate + NADPH + H+ (R02236, EC 1.5.1.3). Catalysed by dihydrofolate reductase: ACP86_14345.
4a-Hydroxytetrahydrobiopterin => Dihydrobiopterin. 4a-Hydroxytetrahydrobiopterin <=> Dihydrobiopterin + H2O (R04734, EC 4.2.1.96). Catalysed by 4a-hydroxytetrahydrobiopterin dehydratase: phhB (ACP86_17695).
7,8-Dihydrobiopterin => Tetrahydrobiopterin. Tetrahydrobiopterin + NADP+ <=> 7,8-Dihydrobiopterin + NADPH + H+ (R11765, EC 1.5.1.3, 1.5.1.33). Catalysed by dihydrofolate reductase: ACP86_14345; pteridine reductase: ACP86_05365.
Molybdoenzyme molybdenum cofactor => Guanylyl molybdenum cofactor. Molybdoenzyme molybdenum cofactor + GTP <=> Guanylyl molybdenum cofactor + Diphosphate (R11581, EC 2.7.7.77). Catalysed by molybdenum cofactor guanylyltransferase: ACP86_11210.
Molybdoenzyme molybdenum cofactor => Cytidylyl molybdenum cofactor. Molybdoenzyme molybdenum cofactor + CTP <=> Cytidylyl molybdenum cofactor + Diphosphate (R11582, EC 2.7.7.76). Catalysed by molybdenum cofactor cytidylyltransferase: ACP86_01330.
Chorismate => 4-Amino-4-deoxychorismate. Chorismate + L-Glutamine <=> 4-Amino-4-deoxychorismate + L-Glutamate (R01716, EC 2.6.1.85). Catalysed by para-aminobenzoate synthetase component I: ACP86_21630.
4-Amino-4-deoxychorismate => 4-Aminobenzoate. 4-Amino-4-deoxychorismate <=> 4-Aminobenzoate + Pyruvate (R05553, EC 4.1.3.38). Catalysed by 4-amino-4-deoxychorismate lyase: ACP86_01205.
Biopterin => Tetrahydrobiopterin. Tetrahydrobiopterin + 2 NADP+ <=> Biopterin + 2 NADPH + 2 H+ (R01812, EC 1.5.1.33). Catalysed by pteridine reductase: ACP86_05365.
Biopterin => 7,8-Dihydrobiopterin. 7,8-Dihydrobiopterin + NADP+ <=> Biopterin + NADPH + H+ (R12644, EC 1.5.1.33). Catalysed by pteridine reductase: ACP86_05365.
THF-polyglutamate <=> THF-polyglutamate. ATP + THF-polyglutamate(n) + L-Glutamate <=> ADP + Orthophosphate + THF-polyglutamate(n+1) (R04241, EC 6.3.2.17). Catalysed by dihydrofolate synthase / folylpolyglutamate synthase: ACP86_21505.

This pathway is Folate biosynthesis - Marinobacter sp. CP1.
KEGG pathway mari00790
Class: Metabolism > Metabolism of cofactors and vitamins

## Modules complete in this genome
Tetrahydrofolate biosynthesis, GTP => THF (M00126)
Molybdenum cofactor biosynthesis, GTP => molybdenum cofactor (M00880)
